Reactions with no subsystem in Saccharomyces cerevisiae S288C (part 1 of 6)
Subsystem of ymn (MoranLi/XMLparser), a genome-scale metabolic model of Saccharomyces cerevisiae S288C. It holds 1205 reactions and 680 genes.

1. L-1-pyrroline-3-hydroxy-5-carboxylate spontaneous conversion to L-4-hydroxyglutamate semialdehyde (r_1871)
   H+ + 1-pyrroline-3-hydroxy-5-carboxylic acid + H2O → L-4-hydroxyglutamic semialdehyde  (mitochondrion)

2. L-4-hydroxyglutamate semialdehyde dehydrogenase (r_0673)
   NAD + L-4-hydroxyglutamic semialdehyde + H2O ⇌ 2 H+ + NADH + erythro-4-hydroxy-L-glutamic acid  (mitochondrion)
   Genes: PUT2 [YHR037W]

3. L-1-pyrroline-3-hydroxy-5-carboxylate dehydrogenase (r_0672)
   NAD + 1-pyrroline-3-hydroxy-5-carboxylic acid + 2 H2O ⇌ H+ + NADH + erythro-4-hydroxy-L-glutamic acid  (mitochondrion)
   Genes: PUT2 [YHR037W]

4. L-erythro-4-hydroxyglutamate:2-oxoglutarate aminotransferase (r_0682)
   2-oxoglutarate + erythro-4-hydroxy-L-glutamic acid → 4-hydroxy-2-oxoglutarate + L-glutamate  (mitochondrion)
   Genes: AAT1 [YKL106W]

5. isoleucine transaminase (r_0664)
   L-isoleucine + 2-oxoglutarate ⇌ L-glutamate + (S)-3-methyl-2-oxopentanoate  (mitochondrion)
   Genes: BAT1 [YHR208W]

6. isa fatty acid (r_1374)
   (S)-3-methyl-2-oxopentanoate → 0.230769 fatty acid  (mitochondrion)

7. lysophosphatidylcholine acyltransferase (r_0710)
   1-acylglycerophosphocholine + 1.19231 fatty acid ⇌ phosphatidylcholine + H2O  (mitochondrion)
   Genes: TAZ1 [YPR140W]

8. aspartate transaminase (r_0217)
   L-aspartate + 2-oxoglutarate ⇌ oxaloacetate + L-glutamate  (mitochondrion)
   Genes: AAT1 [YKL106W]

9. L-alanine transaminase (r_0674)
   L-alanine + 2-oxoglutarate ⇌ pyruvate + L-glutamate  (mitochondrion)
   Genes: ALT1 [YLR089C]

10. leucine transaminase (r_0700)
   2-oxoglutarate + L-leucine ⇌ 4-methyl-2-oxopentanoate + L-glutamate  (mitochondrion)
   Genes: BAT1 [YHR208W]

11. N-acteylglutamate synthase (r_0761)
   L-glutamate + acetyl-CoA → H+ + coenzyme A + N-acetyl-L-glutamate  (mitochondrion)
   Genes: ARG7 [YMR062C] or ARG2 [YJL071W]

12. acetylglutamate kinase (r_0115)
   ATP + N-acetyl-L-glutamate → ADP + N-acetyl-L-gamma-glutamyl phosphate  (mitochondrion)
   Genes: ARG56 [YER069W]

13. N-acetyl-g-glutamyl-phosphate reductase (r_0759)
   H+ + NADPH + N-acetyl-L-gamma-glutamyl phosphate → NADP(+) + phosphate + 2-acetamido-5-oxopentanoate  (mitochondrion)
   Genes: ARG56 [YER069W]

14. acteylornithine transaminase (r_0118)
   L-glutamate + 2-acetamido-5-oxopentanoate → N(2)-acetyl-L-ornithine + 2-oxoglutarate  (mitochondrion)
   Genes: ARG8 [YOL140W]

15. homocitrate synthase (r_1838)
   2-oxoglutarate + acetyl-CoA + H2O → homocitrate + H+ + coenzyme A  (mitochondrion)
   Genes: LYS21 [YDL131W] or LYS20 [YDL182W]

16. 2-methylcitrate dehydratase (r_0027)
   homocitrate ⇌ but-1-ene-1,2,4-tricarboxylic acid + H2O  (mitochondrion)
   Genes: LYS4 [YDR234W]

17. homoacontinate hydratase (r_0542)
   but-1-ene-1,2,4-tricarboxylic acid + H2O ⇌ homoisocitrate  (mitochondrion)
   Genes: LYS4 [YDR234W]

18. homoisocitrate dehydrogenase (r_0545)
   NAD + homoisocitrate → carbon dioxide + H+ + 2-oxoadipic acid + NADH  (mitochondrion)
   Genes: LYS12 [YIL094C]

19. valine transaminase, mitochondiral (r_1088)
   L-valine + 2-oxoglutarate ⇌ L-glutamate + 3-methyl-2-oxobutanoate  (mitochondrion)
   Genes: BAT1 [YHR208W]

20. 3-methyl-2-oxobutanoate hydroxymethyltransferase (r_0063)
   5,10-methylenetetrahydrofolate + 3-methyl-2-oxobutanoate + H2O → THF + 2-dehydropantoate  (mitochondrion)
   Genes: ECM31 [YBR176W]

21. formate-tetrahydrofolate ligase (r_0447)
   THF + ATP + formate ⇌ phosphate + ADP + 10-formyl-THF  (mitochondrion)
   Genes: MIS1 [YBR084W]

22. methenyltetrahydrifikate cyclohydrolase (r_0724)
   5,10-methenyl-THF + H2O ⇌ H+ + 10-formyl-THF  (mitochondrion)
   Genes: MIS1 [YBR084W]

23. methionyl-tRNA formyltransferase (r_0728)
   10-formyl-THF + Met-tRNA(Met) → THF + H+ + fMet-tRNA(fMet)  (mitochondrion)
   Genes: FMT1 [YBL013W]

24. glycine hydroxymethyltransferase (r_0503)
   THF + L-serine → 5,10-methylenetetrahydrofolate + L-glycine + H2O  (mitochondrion)
   Genes: SHM1 [YBR263W]

25. methylenetetrahydrofolate dehydrogenase (NADP) (r_0733)
   NADP(+) + 5,10-methylenetetrahydrofolate ⇌ 5,10-methenyl-THF + NADPH  (mitochondrion)
   Genes: MIS1 [YBR084W]

26. tetrahydrofolate aminomethyltransferase (r_1030)
   5,10-methenyl-THF + H2O → 5-formyltetrahydrofolic acid + H+  (mitochondrion)
   Genes: ((GCV3 [YAL044C] and GCV1 [YDR019C]) and LPD1 [YFL018C]) and GCV2 [YMR189W]

27. 5-formethyltetrahydrofolate cyclo-ligase (r_1623)
   5-formyltetrahydrofolic acid + ATP → 5,10-methenyl-THF + phosphate + ADP  (mitochondrion)

28. 5-aminolevulinate synthase (r_0081)
   succinyl-CoA + H+ + L-glycine → carbon dioxide + coenzyme A + 5-aminolevulinate  (mitochondrion)
   Genes: HEM1 [YDR232W]

29. glycine-cleavage complex (lipoamide) (r_0504)
   lipoamide + H+ + L-glycine → carbon dioxide + S(8)-aminomethyldihydrolipoamide  (mitochondrion)
   Genes: ((GCV2 [YMR189W] and LPD1 [YFL018C]) and GCV1 [YDR019C]) and GCV3 [YAL044C]

30. glycine-cleavage system (lipoamide) (r_0509)
   THF + S(8)-aminomethyldihydrolipoamide → ammonium + 5,10-methylenetetrahydrofolate + dihydrolipoamide  (mitochondrion)
   Genes: ((GCV2 [YMR189W] and LPD1 [YFL018C]) and GCV1 [YDR019C]) and GCV3 [YAL044C]

31. glycine-cleavage complex (lipoamide) (r_0505)
   NAD + dihydrolipoamide → lipoamide + H+ + NADH  (mitochondrion)
   Genes: (((GCV1 [YDR019C] and GCV3 [YAL044C]) and GCV2 [YMR189W]) and LPD1 [YFL018C]) or ((KGD1 [YIL125W] and KGD2 [YDR148C]) and LPD1 [YFL018C])

32. oxoglutarate dehydrogenase (lipoamide) (r_0832)
   lipoamide + H+ + 2-oxoglutarate → carbon dioxide + S(8)-succinyldihydrolipoamide  (mitochondrion)
   Genes: (KGD1 [YIL125W] and KGD2 [YDR148C]) and LPD1 [YFL018C]

33. oxoglutarate dehydrogenase (dihydrolipoamide S-succinyltransferase) (r_0831)
   coenzyme A + S(8)-succinyldihydrolipoamide → succinyl-CoA + dihydrolipoamide  (mitochondrion)
   Genes: (KGD1 [YIL125W] and KGD2 [YDR148C]) and LPD1 [YFL018C]

34. succinate-CoA ligase (ADP-forming) (r_1022)
   succinyl-CoA + phosphate + ADP → succinate + ATP + coenzyme A  (mitochondrion)
   Genes: LSC2 [YGR244C] and LSC1 [YOR142W]

35. succinate dehydrogenase (ubiquinone-6) (r_1021)
   succinate + ubiquinone-6 ⇌ ubiquinol-6 + fumarate  (mitochondrion)
   Genes: (((SDH3 [YKL141W] and SDH4 [YDR178W]) and SDH2 [YLL041C]) and SDH1 [YKL148C]) or (((SDH3 [YKL141W] and SDH4 [YDR178W]) and SDH9 [YJL045W]) and SDH2 [YLL041C])

36. fumarate reductase (r_0454)
   fumarate + FADH2 ⇌ succinate + FAD  (mitochondrion)
   Genes: FRD1 [YEL047C]

37. fumarase (r_0451)
   fumarate + H2O ⇌ (S)-malate  (mitochondrion)
   Genes: FUM1 [YPL262W]

38. malate dehydrogenase (r_0713)
   NAD + (S)-malate ⇌ oxaloacetate + H+ + NADH  (mitochondrion)
   Genes: MDH1 [YKL085W]

39. citrate synthase (r_0300)
   oxaloacetate + acetyl-CoA + H2O → H+ + citrate + coenzyme A  (mitochondrion)
   Genes: CIT1 [YNR001C] or CIT3 [YPR001W]

40. citrate to cis-aconitate(3-) (r_0302)
   citrate → cis-aconitate + H2O  (mitochondrion)
   Genes: ACO1 [YLR304C]

41. cis-aconitate(3-) to isocitrate (r_0280)
   cis-aconitate + H2O → isocitrate  (mitochondrion)
   Genes: ACO1 [YLR304C]

42. isocitrate dehydrogenase (NAD+) (r_0658)
   NAD + isocitrate → carbon dioxide + 2-oxoglutarate + NADH  (mitochondrion)
   Genes: IDH2 [YOR136W] and IDH1 [YNL037C]

43. isocitrate dehydrogenase (r_2131)
   NADP(+) + isocitrate → carbon dioxide + NADPH + 2-oxoglutarate  (mitochondrion)
   Genes: IDP1 [YDL066W]

44. spontaneous cis-aconitate(3-) to trans-aconitate (r_1008)
   cis-aconitate ⇌ trans-aconitate  (mitochondrion)

45. 2-methylcitrate synthase (r_0028)
   oxaloacetate + propionyl-CoA + H2O → H+ + coenzyme A + 2-methylcitrate  (mitochondrion)
   Genes: CIT3 [YPR001W]

46. aconitase (r_0117)
   2-methylcitrate ⇌ (2S,3R)-3-hydroxybutane-1,2,3-tricarboxylic acid  (mitochondrion)
   Genes: PDH1 [YPR002W]

47. methylisocitrate lyase (r_0734)
   (2S,3R)-3-hydroxybutane-1,2,3-tricarboxylic acid → succinate + pyruvate  (mitochondrion)
   Genes: ICL2 [YPR006C]

48. acetolactate synthase (r_0097)
   H+ + 2 pyruvate → carbon dioxide + 2-acetyllactic acid  (mitochondrion)
   Genes: ILV2 [YMR108W] or (ILV6 [YCL009C] and ILV2 [YMR108W])

49. acetohydroxy acid isomeroreductase (r_0096)
   H+ + 2-acetyllactic acid + NADPH → NADP(+) + (R)-2,3-dihydroxy-3-methylbutanoate  (mitochondrion)
   Genes: ILV5 [YLR355C]

50. dihydroxy-acid dehydratase (2,3-dihydroxy-3-methylbutanoate) (r_0352)
   (R)-2,3-dihydroxy-3-methylbutanoate → 3-methyl-2-oxobutanoate + H2O  (mitochondrion)
   Genes: ILV3 [YJR016C]

51. 2-isopropylmalate synthase (r_0025)
   3-methyl-2-oxobutanoate + acetyl-CoA + H2O → 2-isopropylmalate + H+ + coenzyme A  (mitochondrion)
   Genes: LEU4 [YNL104C]

52. aldehyde dehydrogenase (acetylaldehyde, NADP) (r_0175)
   acetaldehyde + NADP(+) + H2O → 2 H+ + NADPH + acetate  (mitochondrion)
   Genes: ALD5 [YER073W] or ALD4 [YOR374W]

53. acetyl-CoA synthetase (r_0113)
   ATP + coenzyme A + acetate → diphosphate + AMP + acetyl-CoA  (mitochondrion)
   Genes: ACS1 [YAL054C]

54. carnitine O-aceyltransferase (r_0254)
   (R)-carnitine + acetyl-CoA → O-acetylcarnitine + coenzyme A  (mitochondrion)
   Genes: CAT2 [YML042W]

55. acetyl-CoA hydrolase (r_0111)
   acetyl-CoA + H2O → H+ + coenzyme A + acetate  (mitochondrion)
   Genes: ACH1 [YBL015W]

56. acetyl-CoA C-acetyltransferase (r_0104)
   2 acetyl-CoA → coenzyme A + acetoacetyl-CoA  (mitochondrion)
   Genes: ERG10 [YPL028W]

57. hydroxymethylglutaryl CoA synthase (r_0560)
   acetoacetyl-CoA + acetyl-CoA + H2O → 3-hydroxy-3-methylglutaryl-CoA + H+ + coenzyme A  (mitochondrion)
   Genes: ERG13 [YML126C]

58. acetyl-Coa carboxylase (r_0108)
   bicarbonate + ATP + acetyl-CoA → H+ + phosphate + ADP + malonyl-CoA  (mitochondrion)
   Genes: HFA1 [YMR207C]

59. malonyl-CoA-ACP transacylase (r_0721)
   malonyl-CoA + acyl-carrier protein → carboxyacetyl-ACP + coenzyme A  (mitochondrion)
   Genes: ((((ACP1 [YKL192C] and CEM1 [YER061C]) and HTD2 [YHR067W]) and ETR1 [YBR026C]) and OAR1 [YKL055C]) and MCT1 [YOR221C]

60. fatty acyl-ACP synthase (n-C8:0ACP), lumped reaction (r_0396)
   3 carboxyacetyl-ACP + 9 H+ + 6 NADPH + acetyl-ACP → 6 NADP(+) + 3 carbon dioxide + octanoyl-ACP + 3 acyl-carrier protein + 3 H2O  (mitochondrion)
   Genes: ((((ACP1 [YKL192C] and CEM1 [YER061C]) and HTD2 [YHR067W]) and ETR1 [YBR026C]) and OAR1 [YKL055C]) and MCT1 [YOR221C]

61. aldehyde dehydrogenase (indole-3-acetaldehyde, NADP) (r_0178)
   NADP(+) + indol-3-ylacetaldehyde + H2O → 2 H+ + NADPH + indole-3-acetate  (mitochondrion)
   Genes: ALD5 [YER073W] or ALD4 [YOR374W]

62. fatty-acyl-ACP synthase (n-C10:0ACP) (r_0423)
   carboxyacetyl-ACP + 3 H+ + 2 NADPH + octanoyl-ACP → 2 NADP(+) + carbon dioxide + acyl-carrier protein + H2O + decanoyl-ACP  (mitochondrion)
   Genes: ((((ACP1 [YKL192C] and CEM1 [YER061C]) and HTD2 [YHR067W]) and ETR1 [YBR026C]) and OAR1 [YKL055C]) and MCT1 [YOR221C]

63. fatty-acyl-ACP synthase (n-C12:0ACP) (r_0424)
   carboxyacetyl-ACP + 3 H+ + 2 NADPH + decanoyl-ACP → 2 NADP(+) + carbon dioxide + lauroyl-ACP + acyl-carrier protein + H2O  (mitochondrion)
   Genes: ((((ACP1 [YKL192C] and CEM1 [YER061C]) and HTD2 [YHR067W]) and ETR1 [YBR026C]) and OAR1 [YKL055C]) and MCT1 [YOR221C]

64. fatty-acyl-ACP synthase (n-C14:0ACP) (r_0425)
   carboxyacetyl-ACP + 3 H+ + 2 NADPH + lauroyl-ACP → myristoyl-ACP + 2 NADP(+) + carbon dioxide + acyl-carrier protein + H2O  (mitochondrion)
   Genes: ((((ACP1 [YKL192C] and CEM1 [YER061C]) and HTD2 [YHR067W]) and ETR1 [YBR026C]) and OAR1 [YKL055C]) and MCT1 [YOR221C]

65. fatty-acyl-ACP synthase (n-C16:0ACP) (r_0427)
   carboxyacetyl-ACP + myristoyl-ACP + 3 H+ + 2 NADPH → 2 NADP(+) + carbon dioxide + palmitoyl-ACP + acyl-carrier protein + H2O  (mitochondrion)
   Genes: ((((ACP1 [YKL192C] and CEM1 [YER061C]) and HTD2 [YHR067W]) and ETR1 [YBR026C]) and OAR1 [YKL055C]) and MCT1 [YOR221C]

66. fatty-acyl-ACP synthase (n-C18:1ACP) (r_0430)
   carboxyacetyl-ACP + 4 H+ + 3 NADPH + palmitoyl-ACP + oxygen → 3 NADP(+) + carbon dioxide + acyl-carrier protein + cis-vaccenoyl-ACP + 3 H2O  (mitochondrion)
   Genes: ((((ACP1 [YKL192C] and CEM1 [YER061C]) and HTD2 [YHR067W]) and ETR1 [YBR026C]) and OAR1 [YKL055C]) and MCT1 [YOR221C]

67. acetyl-CoA ACP transacylase (r_0099)
   acyl-carrier protein + acetyl-CoA → acetyl-ACP + coenzyme A  (mitochondrion)
   Genes: ((((ACP1 [YKL192C] and CEM1 [YER061C]) and HTD2 [YHR067W]) and ETR1 [YBR026C]) and OAR1 [YKL055C]) and MCT1 [YOR221C]

68. fatty-acyl-ACP synthase (n-C18:2ACP) (r_0431)
   carboxyacetyl-ACP + 5 H+ + 4 NADPH + palmitoyl-ACP + 2 oxygen → 4 NADP(+) + carbon dioxide + octadec-9-ynoyl-ACP + acyl-carrier protein + 5 H2O  (mitochondrion)
   Genes: ((((ACP1 [YKL192C] and CEM1 [YER061C]) and HTD2 [YHR067W]) and ETR1 [YBR026C]) and OAR1 [YKL055C]) and MCT1 [YOR221C]

69. fatty-acyl-ACP synthase (n-C18:0ACP) (r_0429)
   carboxyacetyl-ACP + 3 H+ + 2 NADPH + palmitoyl-ACP → 2 NADP(+) + carbon dioxide + stearoyl-ACP + acyl-carrier protein + H2O  (mitochondrion)
   Genes: ((((ACP1 [YKL192C] and CEM1 [YER061C]) and HTD2 [YHR067W]) and ETR1 [YBR026C]) and OAR1 [YKL055C]) and MCT1 [YOR221C]

70. fatty-acyl-ACP synthase (n-C16:1ACP) (r_0428)
   carboxyacetyl-ACP + myristoyl-ACP + 4 H+ + 3 NADPH + oxygen → 3 NADP(+) + cis-palmitoleoyl-ACP + carbon dioxide + acyl-carrier protein + 3 H2O  (mitochondrion)
   Genes: ((((ACP1 [YKL192C] and CEM1 [YER061C]) and HTD2 [YHR067W]) and ETR1 [YBR026C]) and OAR1 [YKL055C]) and MCT1 [YOR221C]

71. fatty-acyl-ACP synthase (n-C14:1ACP) (r_0426)
   carboxyacetyl-ACP + 4 H+ + 3 NADPH + lauroyl-ACP + oxygen → 3 NADP(+) + (Z)-tetradec-7-enoyl-ACP + carbon dioxide + acyl-carrier protein + 3 H2O  (mitochondrion)
   Genes: ((((ACP1 [YKL192C] and CEM1 [YER061C]) and HTD2 [YHR067W]) and ETR1 [YBR026C]) and OAR1 [YKL055C]) and MCT1 [YOR221C]

72. 2-aceto-2-hydroxybutanoate synthase (r_0016)
   2-oxobutanoate + H+ + pyruvate → carbon dioxide + (S)-2-acetyl-2-hydroxybutanoate  (mitochondrion)
   Genes: ILV2 [YMR108W] or (ILV6 [YCL009C] and ILV2 [YMR108W])

73. ketol-acid reductoisomerase (2-aceto-2-hydroxybutanoate) (r_0669)
   H+ + NADPH + (S)-2-acetyl-2-hydroxybutanoate → NADP(+) + (2R,3R)-2,3-dihydroxy-3-methylpentanoate  (mitochondrion)
   Genes: ILV5 [YLR355C]

74. dihydroxy-acid dehydratase (2,3-dihydroxy-3-methylpentanoate) (r_0353)
   (2R,3R)-2,3-dihydroxy-3-methylpentanoate → (S)-3-methyl-2-oxopentanoate + H2O  (mitochondrion)
   Genes: ILV3 [YJR016C]

75. pyruvate dehydrogenase (r_0961)
   pyruvate + NAD + coenzyme A → carbon dioxide + NADH + acetyl-CoA  (mitochondrion)
   Genes: (((PDB1 [YBR221C] and PDA1 [YER178W]) and LPD1 [YFL018C]) and PDX1 [YGR193C]) and LAT1 [YNL071W]

76. malic enzyme (NAD) (r_0718)
   NAD + (S)-malate → carbon dioxide + pyruvate + NADH  (mitochondrion)
   Genes: MAE1 [YKL029C]

77. glycine cleavage system (r_0501)
   THF + NAD + L-glycine → carbon dioxide + ammonium + 5,10-methylenetetrahydrofolate + NADH  (mitochondrion)
   Genes: ((GCV2 [YMR189W] and LPD1 [YFL018C]) and GCV1 [YDR019C]) and GCV3 [YAL044C]

78. glycine-cleavage complex (lipoylprotein) (r_0506)
   H+ + lipoylprotein + L-glycine → carbon dioxide + S(8)-aminomethyldihydrolipoylprotein  (mitochondrion)
   Genes: ((GCV2 [YMR189W] and LPD1 [YFL018C]) and GCV1 [YDR019C]) and GCV3 [YAL044C]

79. glycine-cleavage complex (lipoylprotein) (r_0507)
   THF + H+ + S(8)-aminomethyldihydrolipoylprotein → ammonium + dihydrolipoylprotein + 5,10-methylenetetrahydrofolate  (mitochondrion)
   Genes: ((GCV2 [YMR189W] and LPD1 [YFL018C]) and GCV1 [YDR019C]) and GCV3 [YAL044C]

80. glycine-cleavage complex (lipoylprotein) (r_0508)
   dihydrolipoylprotein + NAD → H+ + lipoylprotein + NADH  (mitochondrion)
   Genes: ((GCV2 [YMR189W] and LPD1 [YFL018C]) and GCV1 [YDR019C]) and GCV3 [YAL044C]

81. ornithine transacetylase (r_0818)
   N(2)-acetyl-L-ornithine + L-glutamate → N-acetyl-L-glutamate + ornithine  (mitochondrion)
   Genes: ARG7 [YMR062C]

82. glutamyl-tRNA synthetase (r_0480)
   L-glutamate + ATP + tRNA(Glu), mitchondrial → Glu-tRNA(Glu) + diphosphate + AMP  (mitochondrion)
   Genes: MSE1 [YOL033W]

83. 1-pyrroline-5-carboxylate dehydrogenase (r_0012)
   1-pyrroline-5-carboxylate + NAD + 2 H2O ⇌ H+ + L-glutamate + NADH  (mitochondrion)
   Genes: PUT2 [YHR037W]

84. allantoinase, reaction (r_0190)
   allantoin + H2O ⇌ allantoate + H+  (cytoplasm)
   Genes: DAL1 [YIR027C]

85. allantoate amidinohydrolase (r_0189)
   allantoate + H2O ⇌ urea + ureidoglycolic acid  (cytoplasm)
   Genes: DAL2 [YIR029W]

86. urea carboxylase (r_1075)
   urea + ATP + bicarbonate → urea-1-carboxylic acid + H+ + ADP + phosphate  (cytoplasm)
   Genes: DUR12 [YBR208C]

87. allophanate hydrolase (r_0191)
   urea-1-carboxylic acid + 3 H+ + H2O → 2 carbon dioxide + 2 ammonium  (cytoplasm)
   Genes: DUR12 [YBR208C]

88. ureidoglycolate hydrolase (r_1076)
   2 H+ + H2O + ureidoglycolic acid → glyoxylate + carbon dioxide + 2 ammonium  (cytoplasm)
   Genes: DAL3 [YIR032C]

89. alanine glyoxylate aminotransferase (r_0156)
   L-alanine + glyoxylate → L-glycine + pyruvate  (cytoplasm)
   Genes: AGX1 [YFL030W]

90. thiazole phosphate synthesis (xylulose 5-phosphate) (r_2071)
   L-glycine + H+ + O-acetyl-L-homoserine + L-cysteine + D-xylulose 5-phosphate → pyruvate + 4-methyl-5-(2-phosphonooxyethyl)thiazole + gamma-aminobutyrate + acetate + carbon dioxide + ammonium + 3 H2O  (cytoplasm)

91. thiamine-phosphate diphosphorylase (r_1036)
   4-methyl-5-(2-phosphonooxyethyl)thiazole + H+ + 4-amino-2-methyl-5-diphosphomethylpyrimidine → diphosphate + TMP  (cytoplasm)
   Genes: THI6 [YPL214C]

92. thiamin phosphatase (r_2064)
   TMP + H2O → thiamine + phosphate  (cytoplasm)

93. thiaminase (r_2065)
   thiamine + H2O → 4-amino-5-hydroxymethyl-2-methylpyrimidine + H+ + 5-(2-hydroxyethyl)-4-methylthiazole  (cytoplasm)

94. hydroxymethylpyrimidine kinase (ATP) (r_0561)
   4-amino-5-hydroxymethyl-2-methylpyrimidine + ATP → H+ + 4-amino-2-methyl-5-phosphomethylpyrimidine + ADP  (cytoplasm)
   Genes: (THI21 [YPL258C] or THI22 [YPR121W]) or THI20 [YOL055C]

95. phosphomethylpyrimidine kinase (r_0903)
   4-amino-2-methyl-5-phosphomethylpyrimidine + ATP → ADP + 4-amino-2-methyl-5-diphosphomethylpyrimidine  (cytoplasm)
   Genes: (THI21 [YPL258C] or THI22 [YPR121W]) or THI20 [YOL055C]

96. hydroxyethylthiazole kinase (r_0556)
   5-(2-hydroxyethyl)-4-methylthiazole + ATP → 4-methyl-5-(2-phosphonooxyethyl)thiazole + H+ + ADP  (cytoplasm)
   Genes: THI6 [YPL214C]

97. thiamine diphosphokinase (r_1034)
   thiamine + ATP → H+ + TDP + AMP  (cytoplasm)
   Genes: THI80 [YOR143C]

98. thiamine-diphosphate kinase (r_1035)
   TDP + ATP → ADP + TTP  (cytoplasm)
   Genes: THI80 [YOR143C]

99. thiamine-phosphate kinase (r_2069)
   TMP + ATP → TDP + ADP  (cytoplasm)

100. acetyl-CoA hydrolase (r_0110)
   H+ + acetate + coenzyme A → acetyl-CoA + H2O  (cytoplasm)
   Genes: ACH1 [YBL015W]

101. alcohol acetyltransferase (2-methylbutanol) (r_0158)
   acetyl-CoA + 2-methylbutanol → 2-methylbutyl acetate + coenzyme A  (cytoplasm)
   Genes: ATF2 [YGR177C] or ATF1 [YOR377W]

102. alcohol acetyltransferase (ethanol) (r_0159)
   acetyl-CoA + ethanol → coenzyme A + ethyl acetate  (cytoplasm)
   Genes: ATF2 [YGR177C] or ATF1 [YOR377W]

103. ethyl acetate-hydrolyzing esterase (r_0369)
   H2O + ethyl acetate → H+ + acetate + ethanol  (cytoplasm)
   Genes: IAH1 [YOR126C]

104. acetyl-CoA synthetase (r_0112)
   acetate + ATP + coenzyme A → acetyl-CoA + diphosphate + AMP  (cytoplasm)
   Genes: ACS1 [YAL054C] or ACS2 [YLR153C]

105. alcohol acetyltransferase (phenylethanol alcohol) (r_0162)
   2-phenylethanol + acetyl-CoA → coenzyme A + phenethyl acetate  (cytoplasm)
   Genes: ATF2 [YGR177C] or ATF1 [YOR377W]

106. alcohol acetyltransferase (isoamyl alcohol) (r_0160)
   acetyl-CoA + isoamylol → coenzyme A + isoamyl acetate  (cytoplasm)
   Genes: ATF2 [YGR177C] or ATF1 [YOR377W]

107. isoamyl acetate-hydrolyzing esterase (r_0656)
   H2O + isoamyl acetate → H+ + acetate + isoamylol  (cytoplasm)
   Genes: IAH1 [YOR126C]

108. alcohol acetyltransferase (isobutyl alcohol) (r_0161)
   acetyl-CoA + isobutanol → isobutyl acetate + coenzyme A  (cytoplasm)
   Genes: ATF2 [YGR177C] or ATF1 [YOR377W]

109. isobutyl acetate-hydrolyzing esterase (r_0657)
   isobutyl acetate + H2O → H+ + isobutanol + acetate  (cytoplasm)
   Genes: IAH1 [YOR126C]

110. carnitine O-acetyltransferase (r_0252)
   acetyl-CoA + (R)-carnitine → O-acetylcarnitine + coenzyme A  (cytoplasm)
   Genes: YAT2 [YER024W] or YAT1 [YAR035W]

111. spermidine acetyltransferase (r_2050)
   acetyl-CoA + spermidine → N(1)-acetylspermidine + H+ + coenzyme A  (cytoplasm)

112. polyamine oxidase (r_0929)
   N(1)-acetylspermidine + oxygen + H2O → hydrogen peroxide + N-acetylputrescine + 3-aminopropanal  (cytoplasm)
   Genes: FMS1 [YMR020W]

113. aldehyde dehydrogenase (3-aminopropanal, NAD) (r_0172)
   NAD + H2O + 3-aminopropanal → NADH + 2 H+ + beta-alanine  (cytoplasm)
   Genes: ALD3 [YMR169C] or ALD2 [YMR170C]

114. pantothenate synthase (r_0843)
   ATP + beta-alanine + (R)-pantoate → H+ + diphosphate + (R)-pantothenate + AMP  (cytoplasm)
   Genes: PAN6 [YIL145C]

115. pantothenate kinase (r_0842)
   ATP + (R)-pantothenate → H+ + (R)-4'-phosphopantothenic acid + ADP  (cytoplasm)
   Genes: CAB1 [YDR531W]

116. phosphopantothenate-cysteine ligase (r_0905)
   (R)-4'-phosphopantothenic acid + L-cysteine + CTP → H+ + diphosphate + CMP + N-[(R)-4-phosphonopantothenoyl]-L-cysteine  (cytoplasm)
   Genes: CAB2 [YIL083C]

117. phosphopantothenoylcysteine decarboxylase (r_0906)
   H+ + N-[(R)-4-phosphonopantothenoyl]-L-cysteine → pantetheine 4'-phosphate + carbon dioxide  (cytoplasm)
   Genes: ((CAB3 [YKL088W] or (CAB3 [YKL088W] and SIS2 [YKR072C])) or (CAB3 [YKL088W] and VHS3 [YOR054C])) or ((CAB3 [YKL088W] and SIS2 [YKR072C]) and VHS3 [YOR054C])

118. pantetheine-phosphate adenylyltransferase (r_0841)
   H+ + pantetheine 4'-phosphate + ATP → diphosphate + 3'-dephospho-CoA  (cytoplasm)
   Genes: CAB4 [YGR277C]

119. dephospho-CoA kinase (r_1736)
   ATP + 3'-dephospho-CoA → H+ + ADP + coenzyme A  (cytoplasm)

120. diamine transaminase (r_1739)
   spermine + acetyl-CoA → N(1)-acetylspermine + H+ + coenzyme A  (cytoplasm)

121. poylamine oxidase (r_0936)
   N(1)-acetylspermine + oxygen + H2O → N(1)-acetylspermidine + hydrogen peroxide + 3-aminopropanal  (cytoplasm)
   Genes: FMS1 [YMR020W]

122. N-acetylglucosamine-6-phosphate synthase (r_0760)
   acetyl-CoA + alpha-D-glucosamine 6-phosphate ⇌ H+ + N-acetyl-D-glucosamine 6-phosphate + coenzyme A  (cytoplasm)
   Genes: GNA1 [YFL017C]

123. phosphoacetylglucosamine mutase (r_0882)
   N-acetyl-D-glucosamine 6-phosphate ⇌ N-acetyl-alpha-D-glucosamine 1-phosphate  (cytoplasm)
   Genes: PCM1 [YEL058W]

124. UDP-N-acetylglucosamine diphosphorylase (r_1069)
   H+ + UTP + N-acetyl-alpha-D-glucosamine 1-phosphate ⇌ diphosphate + UDP-N-acetyl-alpha-D-glucosamine  (cytoplasm)
   Genes: QRI1 [YDL103C]

125. chitin synthase (r_0272)
   UDP-N-acetyl-alpha-D-glucosamine → H+ + UDP + chitin  (cytoplasm)
   Genes: (CHS2 [YBR038W] or CHS1 [YNL192W]) or CHS3 [YBR023C]

126. malate synthase (r_0716)
   acetyl-CoA + glyoxylate + H2O → H+ + (S)-malate + coenzyme A  (cytoplasm)
   Genes: MLS1 [YNL117W] or DAL7 [YIR031C]

127. malate dehydrogenase, cytoplasmic (r_0714)
   (S)-malate + NAD ⇌ NADH + H+ + oxaloacetate  (cytoplasm)
   Genes: MDH2 [YOL126C]

128. aspartate transaminase (r_0216)
   2-oxoglutarate + L-aspartate ⇌ oxaloacetate + L-glutamate  (cytoplasm)
   Genes: AAT2 [YLR027C]

129. isoleucine transaminase (r_0663)
   2-oxoglutarate + L-isoleucine ⇌ (S)-3-methyl-2-oxopentanoate + L-glutamate  (cytoplasm)
   Genes: BAT2 [YJR148W]

130. 3-methyl-2-oxopentanoate decarboxylase (r_0064)
   H+ + (S)-3-methyl-2-oxopentanoate → carbon dioxide + 2-methylbutanal  (cytoplasm)
   Genes: ((PDC5 [YLR134W] or THI3 [YDL080C]) or PDC6 [YGR087C]) or PDC1 [YLR044C]

131. aldehyde dehydrogenase (2-methylbutanol, NADP) (r_0168)
   NADPH + H+ + 2-methylbutanal → NADP(+) + 2-methylbutanol  (cytoplasm)
   Genes: (ADH7 [YCR105W] or YPR1 [YDR368W]) or ADH6 [YMR318C]

132. aldehyde dehydrogenase (acetaldehyde, NADP) (r_0173)
   NADP(+) + acetaldehyde + H2O → NADPH + 2 H+ + acetate  (cytoplasm)
   Genes: ALD6 [YPL061W]

133. aldehyde dehydrogenase (indole-3-acetaldehyde, NADP) (r_0177)
   NADP(+) + indol-3-ylacetaldehyde + H2O → NADPH + 2 H+ + indole-3-acetate  (cytoplasm)
   Genes: ALD6 [YPL061W]

134. C-3 sterol dehydrogenase (r_0234)
   NADP(+) + zymosterol intermediate 1c → NADPH + H+ + carbon dioxide + zymosterol intermediate 2  (cytoplasm)
   Genes: ERG26 [YGL001C]

135. C-3 sterol keto reductase (zymosterol) (r_0237)
   NADPH + H+ + zymosterol intermediate 2 → NADP(+) + zymosterol  (cytoplasm)
   Genes: ERG27 [YLR100W]

136. isocitrate dehydrogenase (NADP) (r_0659)
   NADP(+) + isocitrate → 2-oxoglutarate + NADPH + carbon dioxide  (cytoplasm)
   Genes: IDP2 [YLR174W]

137. L-erythro-4-hydroxyglutamate:2-oxoglutarate aminotransferase (r_0681)
   2-oxoglutarate + erythro-4-hydroxy-L-glutamic acid → 4-hydroxy-2-oxoglutarate + L-glutamate  (cytoplasm)
   Genes: AAT2 [YLR027C]

138. leucine transaminase (r_0699)
   2-oxoglutarate + L-leucine ⇌ 4-methyl-2-oxopentanoate + L-glutamate  (cytoplasm)
   Genes: BAT2 [YJR148W]

139. 4-methyl-2-oxopentanoate decarboxylase (r_0072)
   4-methyl-2-oxopentanoate + H+ → carbon dioxide + 3-methylbutanal  (cytoplasm)
   Genes: THI3 [YDL080C]

140. aldehyde dehydrogenase (isoamyl alcohol, NAD) (r_0179)
   NADH + H+ + 3-methylbutanal → NAD + isoamylol  (cytoplasm)
   Genes: (ADH1 [YOL086C] or ADH5 [YBR145W]) or SFA1 [YDL168W]

141. aldehyde dehydrogenase (isoamyl alcohol, NADP) (r_0181)
   NADPH + H+ + 3-methylbutanal → NADP(+) + isoamylol  (cytoplasm)
   Genes: ADH7 [YCR105W] or ADH6 [YMR318C]

142. L-allo-threonine dehydrogenase (r_0676)
   NADP(+) + L-allothreonine ⇌ NADPH + H+ + L-2-amino-3-oxobutanoate  (cytoplasm)
   Genes: ORA1 [YMR226C]

143. L-2-amino-3-oxobutanoate decarboxylation (spontaneous) (r_1872)
   H+ + L-2-amino-3-oxobutanoate → aminoacetone + carbon dioxide  (cytoplasm)

144. Aminoacetone:oxygen oxidoreductase(deaminating)(flavin-containing) (r_0200)
   oxygen + aminoacetone + H2O → hydrogen peroxide + methylglyoxal + ammonium  (cytoplasm)

145. L-lactaldehyde:NADP+ 1-oxidoreductase (r_0688)
   NADPH + H+ + methylglyoxal → NADP(+) + (S)-lactaldehyde  (cytoplasm)
   Genes: GRE3 [YHR104W] or GRE2 [YOL151W]

146. lactaldehyde dehydrogenase (r_0696)
   NAD + H2O + (S)-lactaldehyde → NADH + (S)-lactate + 2 H+  (cytoplasm)

147. L-serine dehydrogenase (r_0690)
   NADP(+) + L-serine → NADPH + L-alpha-formylglycine + H+  (cytoplasm)
   Genes: ORA1 [YMR226C]

148. methylenetetrahydrofolate dehydrogenase (NADP) (r_0732)
   NADP(+) + 5,10-methylenetetrahydrofolate ⇌ NADPH + 5,10-methenyl-THF  (cytoplasm)
   Genes: ADE3 [YGR204W]

149. methenyltetrahydrofolate cyclohydrolase (r_0725)
   5,10-methenyl-THF + H2O ⇌ 10-formyl-THF + H+  (cytoplasm)
   Genes: ADE3 [YGR204W]

150. L-tyrosine N-formyltransferase (r_0695)
   10-formyl-THF + L-tyrosine → N-formyl-L-tyrosine + H+ + THF  (cytoplasm)
   Genes: DIT1 [YDR403W]

151. N-formyltyrosine oxidase (r_0763)
   2 N-formyl-L-tyrosine + NADPH + H+ → NADP(+) + N,N'-diformyldityrosine  (cytoplasm)
   Genes: DIT2 [YDR402C] and DIT1 [YDR403W]

152. D-arabinose 1-dehydrogenase (NADP) (r_0321)
   D-arabinose + NADP(+) → NADPH + H+ + D-arabinono-1,4-lactone  (cytoplasm)
   Genes: ARA1 [YBR149W]

153. D-arabinono-1,4-lactone oxidase (r_0319)
   oxygen + D-arabinono-1,4-lactone ⇌ hydrogen peroxide + dehydro-D-arabinono-1,4-lactone  (cytoplasm)
   Genes: ALO1 [YML086C]

154. succinate-semialdehyde dehydrogenase (NADP) (r_1023)
   NADP(+) + succinic semialdehyde + H2O → NADPH + 2 H+ + succinate  (cytoplasm)
   Genes: UGA2 [YBR006W]

155. O-succinylhomoserine lyase (L-cysteine) (r_0815)
   O-succinyl-L-homoserine + L-cysteine ⇌ L-cystathionine + H+ + succinate  (cytoplasm)
   Genes: CYS3 [YAL012W]

156. cystathionine g-lyase (r_0310)
   L-cystathionine + H2O → L-cysteine + ammonium + 2-oxobutanoate  (cytoplasm)
   Genes: CYS3 [YAL012W]

157. thiazole phosphate synthesis (ribose 5-phosphate) (r_2070)
   L-glycine + H+ + O-acetyl-L-homoserine + L-cysteine + ribose-5-phosphate → pyruvate + 4-methyl-5-(2-phosphonooxyethyl)thiazole + gamma-aminobutyrate + acetate + carbon dioxide + ammonium + 3 H2O  (cytoplasm)

158. 4-aminobutyrate transaminase (r_0068)
   2-oxoglutarate + gamma-aminobutyrate → succinic semialdehyde + L-glutamate  (cytoplasm)
   Genes: UGA1 [YGR019W]

159. dihydrofolate synthase (r_0346)
   7,8-dihydropteroate + ATP + L-glutamate → H+ + ADP + phosphate + dihydrofolic acid  (cytoplasm)
   Genes: FOL3 [YMR113W]

160. dihydrofolate reductase (r_0344)
   NADPH + H+ + dihydrofolic acid → NADP(+) + THF  (cytoplasm)
   Genes: DFR1 [YOR236W]

161. glucose 6-phosphate dehydrogenase (r_0466)
   NADP(+) + D-glucose 6-phosphate → NADPH + H+ + 6-O-phosphono-D-glucono-1,5-lactone  (cytoplasm)
   Genes: ZWF1 [YNL241C]

162. 6-phosphogluconolactonase (r_0091)
   6-O-phosphono-D-glucono-1,5-lactone + H2O → H+ + 6-phospho-D-gluconate  (cytoplasm)
   Genes: SOL4 [YGR248W] or SOL3 [YHR163W]

163. phosphogluconate dehydrogenase (r_0889)
   NADP(+) + 6-phospho-D-gluconate → NADPH + carbon dioxide + D-ribulose 5-phosphate  (cytoplasm)
   Genes: GND2 [YGR256W] or GND1 [YHR183W]

164. 3,4-dihydroxy-2-butanone-4-phosphate synthase (r_0038)
   D-ribulose 5-phosphate → H+ + 2-hydroxy-3-oxobutyl phosphate + formate  (cytoplasm)
   Genes: RIB3 [YDR487C]

165. riboflavin synthase (r_0967)
   2-hydroxy-3-oxobutyl phosphate + 5-amino-6-(D-ribitylamino)uracil → 2 H2O + phosphate + 6,7-dimethyl-8-(1-D-ribityl)lumazine  (cytoplasm)
   Genes: RIB4 [YOL143C]

166. riboflavin synthase (r_0968)
   2 6,7-dimethyl-8-(1-D-ribityl)lumazine → riboflavin + 5-amino-6-(D-ribitylamino)uracil  (cytoplasm)
   Genes: RIB5 [YBR256C]

167. yeast 6 biomass pseudoreaction (r_2133)
   0.5185 glycogen [cytoplasm] + 0.0447 CMP [cytoplasm] + 0.1054 Gln-tRNA(Gln) [cytoplasm] + 0.2904 Gly-tRNA(Gly) [cytoplasm] + 0.0066 Cys-tRNA(Cys) [cytoplasm] + 0.0284 Trp-tRNA(Trp) [cytoplasm] + 0.0024 dGMP [cytoplasm] + 0.0599 UMP [cytoplasm] + 0.046 GMP [cytoplasm] + 0.1017 Asn-tRNA(Asn) [cytoplasm] + 0.2862 Lys-tRNA(Lys) [cytoplasm] + 0.0024 dCMP [cytoplasm] + 0.0234 trehalose [cytoplasm] + 0.0507 Met-tRNA(Met) [cytoplasm] + 0.046 AMP [cytoplasm] + 0.2975 Asp-tRNA(Asp) [cytoplasm] + 0.1607 Arg-tRNA(Arg) [cytoplasm] + 1.1348 (1->3)-beta-D-glucan [cytoplasm] + 0.1854 Ser-tRNA(Ser) [cytoplasm] + 0.2646 Val-tRNA(Val) [cytoplasm] + 0.3018 Glu-tRNA(Glu) [cytoplasm] + 0.0663 His-tRNA(His) [cytoplasm] + 0.2964 Leu-tRNA(Leu) [cytoplasm] + 59.276 ATP [cytoplasm] + 59.276 H2O [cytoplasm] + 0.1339 Phe-tRNA(Phe) [cytoplasm] + 0.1914 Thr-tRNA(Thr) [cytoplasm] + 0.1927 Ile-tRNA(Ile) [cytoplasm] + 1.1348 (1->6)-beta-D-glucan [cell envelope] + 0.00099 riboflavin [cytoplasm] + 0.4588 Ala-tRNA(Ala) [cytoplasm] + 0.02 sulphate [cytoplasm] + lipid [cytoplasm] + 0.0036 dAMP [cytoplasm] + 0.102 Tyr-tRNA(Tyr) [cytoplasm] + 0.1647 Pro-tRNA(Pro) [cytoplasm] + 0.8079 mannan [cytoplasm] + 0.0036 dTMP [cytoplasm] → 0.1647 tRNA(Pro), cytoplasmic [cytoplasm] + 0.1607 tRNA(Arg), cytoplasmic [cytoplasm] + 0.0284 tRNA(Trp), cytoplasmic [cytoplasm] + 0.1927 tRNA(Ile), cytoplasmic [cytoplasm] + 0.4588 tRNA(Ala), cytoplasmic [cytoplasm] + 0.2646 tRNA(Val), cytoplasmic [cytoplasm] + 59.276 ADP [cytoplasm] + 0.1854 tRNA(Ser), cytoplasmic [cytoplasm] + biomass [cytoplasm] + 0.102 tRNA(Tyr), cytoplasmic [cytoplasm] + 0.1054 tRNA(Gln), cytoplasmic [cytoplasm] + 58.7 phosphate [cytoplasm] + 0.1339 tRNA(Phe), cytoplasmic [cytoplasm] + 0.2964 tRNA(Leu), cytoplasmic [cytoplasm] + 0.0066 tRNA(Cys), cytoplasmic [cytoplasm] + 0.1914 tRNA(Thr), cytoplasmic [cytoplasm] + 59.305 H+ [cytoplasm] + 0.2975 tRNA(Asp), cytoplasmic [cytoplasm] + 0.2904 tRNA(Gly), cytoplasmic [cytoplasm] + 0.1017 tRNA(Asn), cytoplasmic [cytoplasm] + 0.2862 tRNA(Lys), cytoplasmic [cytoplasm] + 0.0507 tRNA(Met), cytoplasmic [cytoplasm] + 0.0663 tRNA(His), cytoplasmic [cytoplasm] + 0.3018 tRNA(Glu), cytoplasmic [cytoplasm]

168. alanyl-tRNA synthetase (r_0157)
   L-alanine + tRNA(Ala), cytoplasmic + ATP → diphosphate + Ala-tRNA(Ala) + AMP  (cytoplasm)
   Genes: ALA1 [YOR335C]

169. arginyl-tRNA synthetase (r_0209)
   tRNA(Arg), cytoplasmic + ATP + L-arginine → diphosphate + AMP + Arg-tRNA(Arg)  (cytoplasm)
   Genes: YDR341C

170. Asparaginyl-tRNA synthetase (r_0212)
   L-asparagine + tRNA(Asn), cytoplasmic + ATP → diphosphate + Asn-tRNA(Asn) + AMP  (cytoplasm)
   Genes: DED81 [YHR019C]

171. Aspartyl-tRNA synthetase (r_0220)
   tRNA(Asp), cytoplasmic + L-aspartate + ATP → diphosphate + Asp-tRNA(Asp) + AMP  (cytoplasm)
   Genes: DPS1 [YLL018C]

172. cysteinyl-tRNA synthetase (r_0313)
   L-cysteine + ATP + tRNA(Cys), cytoplasmic → diphosphate + Cys-tRNA(Cys) + AMP  (cytoplasm)
   Genes: CRS1 [YNL247W]

173. glutaminyl-tRNA synthetase (r_0478)
   ATP + L-glutamine + tRNA(Gln), cytoplasmic → diphosphate + Gln-tRNA(Gln) + AMP  (cytoplasm)
   Genes: GLN4 [YOR168W]

174. glutamyl-tRNA synthetase (r_0479)
   ATP + tRNA(Glu), cytoplasmic + L-glutamate → Glu-tRNA(Glu) + diphosphate + AMP  (cytoplasm)
   Genes: GUS1 [YGL245W]

175. glycyl-tRNA synthetase (r_0512)
   L-glycine + tRNA(Gly), cytoplasmic + ATP → diphosphate + Gly-tRNA(Gly) + AMP  (cytoplasm)
   Genes: GRS2 [YPR081C] or GRS1 [YBR121C]

176. histidyl-tRNA synthetase (r_0539)
   L-histidine + ATP + tRNA(His), cytoplasmic → diphosphate + His-tRNA(His) + AMP  (cytoplasm)
   Genes: HTS1 [YPR033C]

177. isoleucyl-tRNA synthetase (r_0665)
   L-isoleucine + tRNA(Ile), cytoplasmic + ATP → Ile-tRNA(Ile) + diphosphate + AMP  (cytoplasm)
   Genes: ILS1 [YBL076C]

178. leucyl-tRNA synthetase (r_0701)
   L-leucine + ATP + tRNA(Leu), cytoplasmic → diphosphate + Leu-tRNA(Leu) + AMP  (cytoplasm)
   Genes: CDC60 [YPL160W]